Citric Acid Cycle in an organism or community that the file does not name
Subsystem of iCHO3K_cho_prod_generic_unblocked (LewisLabUCSD/iCHO3K), a genome-scale metabolic model of an organism or community that the file does not name. It holds 14 reactions and 23 genes.
The model file names no subsystems; reactions are grouped by the subsystem or pathway that their identifiers have in BiGG, VMH, KEGG or MetaCyc, so a group may be only a fragment of its pathway.

- citrate <=> cis-aconitate + h2o in the cytosol. Aconitase (half-reaction A, Citrate hydro-lyase) (EC 4.2.1.3), encoded by 100766024.
- isocitrate <=> cis-aconitate + h2o in the cytosol. Aconitase (half-reaction B, Isocitrate hydro-lyase) (EC 4.2.1.3), encoded by 100766024.
- atp c10h12n5o13p3 + citrate + coenzyme a => acetyl-coa + adp c10h12n5o10p2 + oxaloacetate + phosphate in the cytosol. ATP-Citrate lyase (EC 2.3.3.8, 4.1.3.6), encoded by 100773325.
- (s)-malate(2-) + nicotinamide adenine dinucleotide <=> proton + nicotinamide adenine dinucleotide - reduced + oxaloacetate in the cytosol. malate dehydrogenase (EC 1.1.1.299, 1.1.1.37), encoded by 100756246 or 100764352.
- 2-oxoglutarate + coenzyme a + nicotinamide adenine dinucleotide => co2 + nicotinamide adenine dinucleotide - reduced + succinyl-coa in the mitochondrion. 2-oxoglutarate dehydrogenase (EC 1.2.1.52, 1.2.4.2, 1.8.1.4), encoded by (100689437 or 113833384) and 100758466 and (100764862 or 100769436).
- coenzyme a + gtp c10h12n5o14p3 + succinate <=> gdp c10h12n5o11p2 + phosphate + succinyl-coa in the mitochondrion. Succinate--CoA ligase (GDP-forming) (EC 6.2.1.4), encoded by 100751457 and 100752265.
- atp c10h12n5o13p3 + coenzyme a + succinate <=> adp c10h12n5o10p2 + phosphate + succinyl-coa in the mitochondrion. Succinate--CoA ligase (ADP-forming) (EC 6.2.1.5), encoded by 100751457 and 100761589.
- citrate => acetate + oxaloacetate in the cytosol. Citrate Lyase (EC 4.1.3.6), no gene assigned.
- fumarate + h2o <=> (s)-malate(2-) in the cytosol. fumarase (EC 4.2.1.2), encoded by 100773218.
- isocitrate + nicotinamide adenine dinucleotide phosphate => 2-oxoglutarate + co2 + nicotinamide adenine dinucleotide phosphate - reduced in the peroxisome. Isocitrate dehydrogenase (NADP+) (EC 1.1.1.42), encoded by 100758958 or 100761102.
- flavin adenine dinucleotide oxidized + succinate <=> flavin adenine dinucleotide reduced + fumarate in the mitochondrion. succinate dehydrogenase (EC 1.3.5.1), encoded by 100750732 and 100774657 and 100689402 and 100771246 and 100772110 and 103161641.
- fumarate + h2o <=> (s)-malate(2-) in the mitochondrion. fumarase, mitochondrial (EC 4.2.1.2), encoded by 100773218.
- (s)-malate(2-) + nicotinamide adenine dinucleotide <=> proton + nicotinamide adenine dinucleotide - reduced + oxaloacetate in the mitochondrion. malate dehydrogenase, mitochondrial (EC 1.1.1.299, 1.1.1.37), encoded by 100763194.
- acetyl-coa + h2o + oxaloacetate => citrate + coenzyme a + proton in the mitochondrion. citrate synthase (EC 2.3.3.1, 2.3.3.16, 2.3.3.3), encoded by 100750580.

Genes: 100766024, 100773325, 100689437, 113833384, 100758466, 100764862, 100769436, 100750580, 100773218, 100758958, 100761102, 100756246, 100764352, 100763194, 100750732, 100774657, 100689402, 100771246, 100772110, 103161641, 100751457, 100752265, 100761589